Valine, leucine and isoleucine biosynthesis in an organism or community that the file does not name
Subsystem of BF_BR (itsamit/BovineGut), a genome-scale metabolic model of an organism or community that the file does not name. It holds 24 reactions and 12 genes.
The model file names no subsystems; reactions are grouped by the subsystem or pathway that their identifiers have in BiGG, VMH, KEGG or MetaCyc, so a group may be only a fragment of its pathway.

1. L-Valine:pyruvate aminotransferase (rxn00904_c0br), EC 2.6.1.66
   L-Valine + Pyruvate <=> L-Alanine + 3-Methyl-2-oxobutanoate  (c0br)
   Genes: fig|6666666.1104739.peg.1222

2. acetyl CoA 3 methyl 2 oxobutanoate C acetyltransferase thioester hydrolysing carboxymethyl forming (rxn00902_c0br), EC 2.3.3.13, 4.1.3.12
   H2O + Acetyl-CoA + 3-Methyl-2-oxobutanoate => 2-Isopropylmalate + CoA + H+  (c0br)
   Genes: fig|6666666.1104739.peg.1033

3. 2-Isopropylmalate hydro-lyase (rxn02789_c0br), EC 4.2.1.33
   2-Isopropylmalate <=> H2O + 2-Isopropylmaleate  (c0br)
   Genes: fig|6666666.1104739.peg.1926 or fig|6666666.1104739.peg.1925 or ((fig|6666666.1104739.peg.1925) and (fig|6666666.1104739.peg.1926))

4. 3-Isopropylmalate hydro-lyase (rxn02811_c0br), EC 4.2.1.33
   3-Isopropylmalate <=> 2-Isopropylmaleate + H2O  (c0br)
   Genes: fig|6666666.1104739.peg.1926 or fig|6666666.1104739.peg.1925 or ((fig|6666666.1104739.peg.1925) and (fig|6666666.1104739.peg.1926))

5. 3-Isopropylmalate:NAD+ oxidoreductase (rxn03062_c0br), EC 1.1.1.85
   NAD + 3-Isopropylmalate <=> 2-isopropyl-3-oxosuccinate + NADH + H+  (c0br)
   Genes: fig|6666666.1104739.peg.1848 or fig|6666666.1104739.peg.1848

6. 2-Oxo-4-methyl-3-carboxypentanoate decarboxylation (rxn01208_c0br)
   H+ + 2-isopropyl-3-oxosuccinate => 4MOP + CO2  (c0br)
   Genes: fig|6666666.1104739.peg.1848

7. 2 3 Dihydroxy 3 methylpentanoate hydro lyase (rxn03437_c0br), EC 4.2.1.9
   2,3-Dihydroxy-3-methylvalerate => H2O + 3MOP  (c0br)
   Genes: fig|6666666.1104739.peg.798

8. 2R 3S 3 methylmalate NAD plus oxidoreductase (rxn00735_c0br), EC 1.1.1.85
   NADH + CO2 + 2-Oxobutyrate <=> D-erythro-3-Methylmalate + NAD  (c0br)
   Genes: fig|6666666.1104739.peg.1848

9. pyruvate:pyruvate acetaldehydetransferase (decarboxylating) (rxn15021_c0br), EC 2.2.1.6, 4.1.3.18
   2 Pyruvate + H+ => (2S)-2-hydroxy-2-methyl-3-oxobutanoate + CO2  (c0br)

10. (R)-2,3-Dihydroxy-3-methylbutanoate hydro-lyase (rxn15467_c0br), EC 4.2.1.9
   (2R)-2,3-dihydroxy-3-methylbutanoate => H2O + 3-Methyl-2-oxobutanoate  (c0br)

11. 3-Isopropylmalate hydro-lyase (rxn02811_c0bf), EC 4.2.1.33
   3-Isopropylmalate <=> 2-Isopropylmaleate + H2O  (c0bf)
   Genes: fig|6666666.1032887.peg.2235 or fig|6666666.1032887.peg.2234 or ((fig|6666666.1032887.peg.2234) and (fig|6666666.1032887.peg.2235))

12. 2-Isopropylmalate hydro-lyase (rxn02789_c0bf), EC 4.2.1.33
   2-Isopropylmalate <=> H2O + 2-Isopropylmaleate  (c0bf)
   Genes: fig|6666666.1032887.peg.2235 or fig|6666666.1032887.peg.2234 or ((fig|6666666.1032887.peg.2234) and (fig|6666666.1032887.peg.2235))

13. 3-Isopropylmalate:NAD+ oxidoreductase (rxn03062_c0bf), EC 1.1.1.85
   NAD + 3-Isopropylmalate <=> 2-isopropyl-3-oxosuccinate + NADH + H+  (c0bf)
   Genes: fig|6666666.1032887.peg.37 or fig|6666666.1032887.peg.37

14. 2-Oxo-4-methyl-3-carboxypentanoate decarboxylation (rxn01208_c0bf)
   H+ + 2-isopropyl-3-oxosuccinate => 4MOP + CO2  (c0bf)
   Genes: fig|6666666.1032887.peg.37

15. 2 3 Dihydroxy 3 methylpentanoate hydro lyase (rxn03437_c0bf), EC 4.2.1.9
   2,3-Dihydroxy-3-methylvalerate => H2O + 3MOP  (c0bf)
   Genes: fig|6666666.1032887.peg.35 or fig|6666666.1032887.peg.3503

16. 2R 3S 3 methylmalate NAD plus oxidoreductase (rxn00735_c0bf), EC 1.1.1.85
   NADH + CO2 + 2-Oxobutyrate <=> D-erythro-3-Methylmalate + NAD  (c0bf)
   Genes: fig|6666666.1032887.peg.37

17. rxn02751 (rxn02751_c0bf)
   Citraconate + H2O <=> D-erythro-3-Methylmalate  (c0bf)

18. (R)-2,3-Dihydroxy-3-methylpentanoate:NADP+ oxidoreductase (isomerizing) (rxn03435_c0bf), EC 1.1.1.86
   NADP + 2,3-Dihydroxy-3-methylvalerate <=> (R)-3-Hydroxy-3-methyl-2-oxopentanoate + NADPH + H+  (c0bf)

19. (S)-2-Aceto-2-hydroxybutanoate:NADP+ oxidoreductase (isomerizing) (rxn03436_c0bf), EC 1.1.1.86, 5.4.99.3
   2-Aceto-2-hydroxybutanoate <=> (R)-3-Hydroxy-3-methyl-2-oxopentanoate  (c0bf)

20. (R)-2-Methylmalate hydro-lyase (rxn02749_c0bf), EC 4.2.1.35
   H2O + Citraconate <=> D-Citramalate  (c0bf)

21. rxn05109 (rxn05109_c0bf), EC 2.3.1.182
   H2O + Pyruvate + Acetyl-CoA => CoA + H+ + D-Citramalate  (c0bf)

22. (R)-2,3-Dihydroxy-3-methylbutanoate hydro-lyase (rxn15467_c0bf), EC 4.2.1.9
   (2R)-2,3-dihydroxy-3-methylbutanoate => H2O + 3-Methyl-2-oxobutanoate  (c0bf)

23. acetyl CoA 3 methyl 2 oxobutanoate C acetyltransferase thioester hydrolysing carboxymethyl forming (rxn00902_c0bf), EC 2.3.3.13, 4.1.3.12
   H2O + Acetyl-CoA + 3-Methyl-2-oxobutanoate => 2-Isopropylmalate + CoA + H+  (c0bf)
   Genes: fig|6666666.1032887.peg.1500

24. pyruvate:pyruvate acetaldehydetransferase (decarboxylating) (rxn15021_c0bf), EC 2.2.1.6, 4.1.3.18
   2 Pyruvate + H+ => CO2 + (2S)-2-hydroxy-2-methyl-3-oxobutanoate  (c0bf)

Genes: fig|6666666.1104739.peg.1033, fig|6666666.1104739.peg.1222, fig|6666666.1104739.peg.1926, fig|6666666.1104739.peg.1925, fig|6666666.1104739.peg.1848, fig|6666666.1104739.peg.798, fig|6666666.1032887.peg.1500, fig|6666666.1032887.peg.2235, fig|6666666.1032887.peg.2234, fig|6666666.1032887.peg.37, fig|6666666.1032887.peg.35, fig|6666666.1032887.peg.3503